Organism: Mus musculus
Category: Metabolite Pathway / Metabolic
Propagated by homology from SMP0026509

## Description
A triglyceride (TG, triacylglycerol, TAG, or triacylglyceride) is an ester derived from glycerol and three fatty acids. Triglycerides are the main constituents of body fat in humans and other animals, as well as vegetable fat. They are also present in the blood to enable the bidirectional transference of adipose fat and blood glucose from the liver, and are a major component of human skin oils (Wikipedia). De novo biosynthesis of triglycerides is also known as the phosphatidic acid pathway, and it is mainly associated with the liver and adipose tissue. All membrane-localized enzymes are coloured dark green in the image. First, dihydroxyacetone phosphate (or glycerone phosphate) from glycolysis is used by the cytosolic enzyme glycerol-3-phosphate dehydrogenase [NAD(+)] to synthesize sn-glycerol 3-phosphate. Second, the mitochondrial outer membrane enzyme glycerol-3-phosphate acyltransferase esterifies an acyl-group to the sn-1 position of sn-glycerol 3-phosphate to form 1-acyl-sn-glycerol 3-phosphate (lysophosphatidic acid or LPA). The next three steps are localized to the endoplasmic reticulum membrane. The enzyme 1-acyl-sn-glycerol-3-phosphate acyltransferase converts LPA into phosphatidic acid (1,2-diacyl-sn-glycerol 3-phosphate) by esterifying an acyl-group to the sn-2 position of the glycerol backbone. Next, magnesium-dependent phosphatidate phosphatase catalyzes the conversion of phosphatidic acid into diacylglycerol. Last, the enzyme diacylglycerol O-acyltransferase synthesizes triacylglycerol from diacylglycerol and a fatty acyl-CoA.

## Steps
1. NADH + Dihydroxyacetone phosphate + Hydrogen Ion => NAD + Glycerol 3-phosphate; catalyst: Glycerol-3-phosphate dehydrogenase [NAD(+)], cytoplasmic (Gpd1)
2. Docosanoyl-CoA + Glycerol 3-phosphate => Coenzyme A + LPA(22:0/0:0); catalyst: Glycerol-3-phosphate acyltransferase 1, mitochondrial (Gpam)
3. Transport: LPA(22:0/0:0) [Mitochondrial Outer Membrane] => LPA(22:0/0:0) [Endoplasmic Reticulum Membrane]
4. Lauroyl-CoA + LPA(22:0/0:0) => Coenzyme A + PA(22:0/12:0); catalyst: 1-acyl-sn-glycerol-3-phosphate acyltransferase beta (Agpat2)
5. Water + PA(22:0/12:0) => DG(22:0/12:0/0:0) + Phosphate; catalyst: Phosphatidate phosphatase LPIN1 (Lpin1)
6. DG(22:0/12:0/0:0) + Tetradecanoyl-CoA => Coenzyme A + TG(22:0/12:0/14:0); catalyst: Diacylglycerol O-acyltransferase 1 (Dgat1)

## Linked pathways
Glycolysis via Dihydroxyacetone phosphate

## Proteins
Diacylglycerol O-acyltransferase 1 (Dgat1, Q9Z2A7); Glycerol-3-phosphate acyltransferase 1, mitochondrial (Gpam, Q61586); Phosphatidate phosphatase LPIN1 (Lpin1, Q91ZP3); 1-acyl-sn-glycerol-3-phosphate acyltransferase beta (Agpat2, Q8K3K7); Glycerol-3-phosphate dehydrogenase [NAD(+)], cytoplasmic (Gpd1, P13707)

## Metabolites
Coenzyme A; DG(22:0/12:0/0:0); Dihydroxyacetone phosphate; Docosanoyl-CoA; Glycerol 3-phosphate; Hydrogen Ion; LPA(22:0/0:0); Lauroyl-CoA; NAD; NADH; PA(22:0/12:0); Phosphate; TG(22:0/12:0/14:0); Tetradecanoyl-CoA; Water

## References
PMID 8944226, PMID 3027100, PMID 3755721, PMID 3015943, PMID 11792863, PMID 11138012, PMID 16141072

Pathway: De Novo Triacylglycerol Biosynthesis TG(22:0/12:0/14:0) (SMP0101113, PW102153)